# Microbial metabolism in diverse environments - Nitratireductor mangrovi (part 2 of 3)
KEGG pathway niy01120
Organism: Nitratireductor mangrovi (Prokaryotes > Bacteria > Alphaproteobacteria > Nitratireductor)
Projected from a reference pathway through KEGG orthologs, so not all of it need apply to this organism.

[Further reactions]
* trans-3-Hydroxycinnamate <=> trans-2,3-Dihydroxycinnamate. trans-3-Hydroxycinnamate + Oxygen + NADH + H+ <=> trans-2,3-Dihydroxycinnamate + H2O + NAD+ (R06787, EC 1.14.13.127). Catalysed by 3-(3-hydroxy-phenyl)propionate hydroxylase: FQ775_03275.
* Acetate <=> Acetyl-CoA. ATP + Acetate + CoA <=> AMP + Diphosphate + Acetyl-CoA (R00235, EC 6.2.1.1). Catalysed by acetyl-CoA synthetase: acs (FQ775_05830), acs (FQ775_07455), FQ775_14675.
* Formate + Tetrahydrofolate <=> 10-Formyltetrahydrofolate. Tetrahydrofolate + Formate + ATP <=> ADP + Orthophosphate + 10-Formyltetrahydrofolate (R00943, EC 6.3.4.3). Catalysed by formate--tetrahydrofolate ligase: FQ775_10075.
* 10-Formyltetrahydrofolate <=> 5,10-Methenyltetrahydrofolate. 5,10-Methenyltetrahydrofolate + H2O <=> 10-Formyltetrahydrofolate + H+ (R01655, EC 3.5.4.9). Catalysed by methylenetetrahydrofolate dehydrogenase (NADP+) / methenyltetrahydrofolate cyclohydrolase: folD (FQ775_15360).
* 5,10-Methenyltetrahydrofolate <=> 5,10-Methylenetetrahydrofolate. 5,10-Methylenetetrahydrofolate + NADP+ <=> 5,10-Methenyltetrahydrofolate + NADPH (R01220, EC 1.5.1.5). Catalysed by methylenetetrahydrofolate dehydrogenase (NADP+) / methenyltetrahydrofolate cyclohydrolase: folD.
* 5,10-Methylenetetrahydrofolate <=> 5-Methyltetrahydrofolate. 5-Methyltetrahydrofolate + NAD+ <=> 5,10-Methylenetetrahydrofolate + NADH + H+ (R07168, EC 1.5.1.54). Catalysed by methylenetetrahydrofolate reductase (NADH): metF (FQ775_02530), FQ775_18795, FQ775_22610.
* 5-Aminopentanal <=> 5-Aminopentanoate. 5-Aminopentanal + NAD+ + H2O <=> 5-Aminopentanoate + NADH + H+ (R12215, EC 1.2.1.19). Catalysed by aminobutyraldehyde dehydrogenase: FQ775_00715.
* (2R)-3-Sulfolactate <=> 3-Sulfopyruvate. (2R)-3-Sulfolactate + NAD+ <=> 3-Sulfopyruvate + NADH + H+ (R07136, EC 1.1.1.37). Catalysed by malate dehydrogenase: mdh.
* D-Galactonate <=> 2-Dehydro-3-deoxy-D-galactonate. D-Galactonate <=> 2-Dehydro-3-deoxy-D-galactonate + H2O (R03033, EC 4.2.1.6). Catalysed by galactonate dehydratase: FQ775_17350.
* L-Aspartate <=> 4-Phospho-L-aspartate. ATP + L-Aspartate <=> ADP + 4-Phospho-L-aspartate (R00480, EC 2.7.2.4). Catalysed by aspartate kinase: FQ775_14630.
* 4-Phospho-L-aspartate <=> L-Aspartate 4-semialdehyde. L-Aspartate 4-semialdehyde + Orthophosphate + NADP+ <=> 4-Phospho-L-aspartate + NADPH + H+ (R02291, EC 1.2.1.11). Catalysed by aspartate-semialdehyde dehydrogenase: FQ775_16310.
* 2-Hydroxy-5-carboxymethylmuconate semialdehyde <=> 5-Carboxymethyl-2-hydroxymuconate. 2-Hydroxy-5-carboxymethylmuconate semialdehyde + NAD+ + H2O <=> 5-Carboxymethyl-2-hydroxymuconate + NADH + H+ (R04418, EC 1.2.1.60). Catalysed by 5-carboxymethyl-2-hydroxymuconic-semialdehyde dehydrogenase: hpaE (FQ775_08480).
* 5-Carboxymethyl-2-hydroxymuconate <=> 5-Carboxy-2-oxohept-3-enedioate (R04379, EC 5.3.3.10). Catalysed by 5-carboxymethyl-2-hydroxymuconate isomerase: FQ775_20290.
* Trimethylamine <=> 2-(Methylthio)ethanesulfonate. Trimethylamine + Coenzyme M <=> 2-(Methylthio)ethanesulfonate + Dimethylamine (R09124, EC 2.1.1.250). Catalysed by trimethylamine---corrinoid protein Co-methyltransferase: FQ775_01400, FQ775_22495, FQ775_22580.
* 3-Oxopropanoate <=> Acetyl-CoA. 3-Oxopropanoate + CoA + NAD+ <=> Acetyl-CoA + CO2 + NADH + H+ (R00705, EC 1.2.1.18, 1.2.1.27). Catalysed by malonate-semialdehyde dehydrogenase (acetylating) / methylmalonate-semialdehyde dehydrogenase: FQ775_16200.
* 3-Oxopropanoate <=> Acetyl-CoA. 3-Oxopropanoate + CoA + NADP+ <=> Acetyl-CoA + CO2 + NADPH + H+ (R00706, EC 1.2.1.18). Catalysed by malonate-semialdehyde dehydrogenase (acetylating) / methylmalonate-semialdehyde dehydrogenase: FQ775_16200.
* Oxaloacetate <=> Phosphoenolpyruvate. ATP + Oxaloacetate <=> ADP + Phosphoenolpyruvate + CO2 (R00341, EC 4.1.1.49). Catalysed by phosphoenolpyruvate carboxykinase (ATP): FQ775_03430.
* Thiosulfate <=> Sulfate. Thiosulfate + 5 H2O + 8 Ferricytochrome c <=> 2 Sulfate + 8 Ferrocytochrome c + 10 H+ (R10151). Catalysed by L-cysteine S-thiosulfotransferase: soxA (FQ775_21000); L-cysteine S-thiosulfotransferase: soxX (FQ775_20985); S-sulfosulfanyl-L-cysteine sulfohydrolase: soxB (FQ775_21005); sulfane dehydrogenase subunit SoxC: soxC (FQ775_21010); sulfur-oxidizing protein SoxY: soxY (FQ775_20990); sulfur-oxidizing protein SoxZ: soxZ (FQ775_20995); S-disulfanyl-L-cysteine oxidoreductase SoxD: FQ775_21015.
* Hydrogen sulfide <=> Sulfur. Hydrogen sulfide + 2 Ferricytochrome c <=> Sulfur + 2 Ferrocytochrome c + 2 H+ (R09499, EC 1.8.2.3). Catalysed by sulfide dehydrogenase [flavocytochrome c] flavoprotein chain: FQ775_21025.
* (Z)-But-2-ene-1,2,3-tricarboxylate <=> (2S,3R)-3-Hydroxybutane-1,2,3-tricarboxylate. (2S,3R)-3-Hydroxybutane-1,2,3-tricarboxylate <=> (Z)-But-2-ene-1,2,3-tricarboxylate + H2O (R04425, EC 4.2.1.99). Catalysed by aconitate hydratase A / 2-methylisocitrate dehydratase: acnA.
* Acetaldehyde <=> Acetate. Acetaldehyde + NAD+ + H2O <=> Acetate + NADH + H+ (R00710, EC 1.2.1.3). Catalysed by aldehyde dehydrogenase (NAD+): FQ775_07030, FQ775_09690, FQ775_10460, FQ775_15400.
* Acetate <=> Acetyl-CoA. ATP + Acetate + CoA <=> ADP + Acetyl-CoA + Orthophosphate (R00229, EC 6.2.1.13). Catalysed by acetate---CoA ligase (ADP-forming): FQ775_08225, FQ775_13580.
* Glycolate <=> Glyoxylate. Glycolate + Oxygen <=> Glyoxylate + Hydrogen peroxide (R00475, EC 1.1.3.15). Catalysed by glycolate dehydrogenase FAD-linked subunit: FQ775_19150; glycolate dehydrogenase FAD-binding subunit: glcE (FQ775_19140); glycolate dehydrogenase iron-sulfur subunit: glcF (FQ775_19130).
* Glycolate <=> Glyoxylate. Glycolate + Acceptor <=> Glyoxylate + Reduced acceptor (R00476, EC 1.1.99.14). Catalysed by glycolate dehydrogenase FAD-linked subunit: FQ775_19150; glycolate dehydrogenase FAD-binding subunit: glcE; glycolate dehydrogenase iron-sulfur subunit: glcF.
* Glycolate <=> Glyoxylate. Glycolate + NAD+ <=> Glyoxylate + NADH + H+ (R00717, EC 1.1.1.26). Catalysed by glyoxylate reductase: FQ775_13210.
* Fumarate + Acetoacetate <=> 4-Fumarylacetoacetate. Acetoacetate + Fumarate <=> 4-Fumarylacetoacetate + H2O (R01364, EC 3.7.1.2). Catalysed by fumarylacetoacetate (FAA) hydrolase: FQ775_01340.
* (S)-Malate <=> Glyoxylate. (S)-Malate + CoA <=> Acetyl-CoA + H2O + Glyoxylate (R00472, EC 2.3.3.9). Catalysed by malate synthase: FQ775_07590.
* Pyruvate <=> Phosphoenolpyruvate. ATP + Pyruvate <=> ADP + Phosphoenolpyruvate (R00200, EC 2.7.1.40). Catalysed by pyruvate kinase: pyk (FQ775_06390).
* Pyruvate <=> Acetyl-CoA. Pyruvate + CoA + NAD+ <=> Acetyl-CoA + CO2 + NADH + H+ (R00209, EC 1.2.1.104). Catalysed by pyruvate dehydrogenase E1 component subunit alpha: pdhA (FQ775_19860); pyruvate dehydrogenase E1 component subunit beta: FQ775_19855; dihydrolipoyl dehydrogenase: lpdA (FQ775_00905), FQ775_15595, lpdA (FQ775_19835); pyruvate dehydrogenase E2 component (dihydrolipoyllysine-residue acetyltransferase): FQ775_19845.
* Pyruvate + Succinate semialdehyde <=> 2,4-Dihydroxyhept-2-enedioate. Succinate semialdehyde + Pyruvate <=> 2,4-Dihydroxyhept-2-enedioate (R01647, EC 4.1.2.52). Catalysed by 4-hydroxy-2-oxoheptanedioate aldolase: FQ775_03725, FQ775_03995.
* Succinate semialdehyde <=> Succinate. Succinate semialdehyde + NAD+ + H2O <=> Succinate + NADH + H+ (R00713, EC 1.2.1.16). Catalysed by succinate-semialdehyde dehydrogenase / glutarate-semialdehyde dehydrogenase: FQ775_04645, FQ775_22305.
* Succinate semialdehyde <=> Succinate. Succinate semialdehyde + NADP+ + H2O <=> Succinate + NADPH + H+ (R00714, EC 1.2.1.16, 1.2.1.79). Catalysed by succinate-semialdehyde dehydrogenase / glutarate-semialdehyde dehydrogenase: FQ775_04645, FQ775_22305.
* (S)-3-Hydroxybutanoyl-CoA <=> Acetoacetyl-CoA. (S)-3-Hydroxybutanoyl-CoA + NADP+ <=> Acetoacetyl-CoA + NADPH + H+ (R01976, EC 1.1.1.157). Catalysed by 3-hydroxybutyryl-CoA dehydrogenase: FQ775_22925.
* 3-Methyl-cis,cis-hexadienedioate <=> 3-Methylmuconolactone (R09229, EC 5.5.1.1). Catalysed by muconate cycloisomerase: FQ775_03915.
* Oxaloacetate + Glycine <=> Glyoxylate + L-Aspartate. Glycine + Oxaloacetate <=> Glyoxylate + L-Aspartate (R00373, EC 2.6.1.35). Catalysed by glycine---oxaloacetate transaminase: FQ775_00525.
* L-Glutamate <=> L-Glutamine. 2 L-Glutamate + NADP+ <=> L-Glutamine + 2-Oxoglutarate + NADPH + H+ (R00114, EC 1.4.1.13). Catalysed by glutamate synthase (NADPH) large chain: gltB; glutamate synthase (NADPH) small chain: FQ775_21725.
* L-Glutamate <=> 2-Oxoglutarate. L-Glutamate + NAD+ + H2O <=> 2-Oxoglutarate + Ammonia + NADH + H+ (R00243, EC 1.4.1.2). Catalysed by glutamate dehydrogenase: FQ775_05875.
* 2-Oxoglutarate <=> Succinyl-CoA. 2-Oxoglutarate + CoA + NAD+ <=> Succinyl-CoA + CO2 + NADH + H+ (R08549, EC 1.2.1.105). Catalysed by 2-oxoglutarate dehydrogenase E1 component: FQ775_15630; dihydrolipoyl dehydrogenase: lpdA, FQ775_15595; 2-oxoglutarate dehydrogenase E2 component (dihydrolipoamide succinyltransferase): odhB (FQ775_15625).
* L-Glutamate <=> L-Glutamyl-tRNA(Glu). tRNA(Glu) + L-Glutamate + ATP <=> L-Glutamyl-tRNA(Glu) + Diphosphate + AMP (R05578, EC 6.1.1.17). Catalysed by glutamyl-tRNA synthetase: FQ775_17010, FQ775_19965.
* (S)-4-Amino-5-oxopentanoate <=> 5-Aminolevulinate. 5-Aminolevulinate <=> (S)-4-Amino-5-oxopentanoate (R02272, EC 5.4.3.8). Catalysed by glutamate-1-semialdehyde 2,1-aminomutase: FQ775_13485.
* 5-Aminolevulinate <=> Porphobilinogen. 2 5-Aminolevulinate <=> Porphobilinogen + 2 H2O (R00036, EC 4.2.1.24). Catalysed by porphobilinogen synthase: hemB (FQ775_11365).
* Porphobilinogen <=> Hydroxymethylbilane. 4 Porphobilinogen + H2O <=> Hydroxymethylbilane + 4 Ammonia (R00084, EC 2.5.1.61). Catalysed by hydroxymethylbilane synthase: hemC (FQ775_15995).
* Hydroxymethylbilane <=> Uroporphyrinogen III. Hydroxymethylbilane <=> Uroporphyrinogen III + H2O (R03165, EC 4.2.1.75). Catalysed by uroporphyrinogen-III synthase: FQ775_07440, FQ775_16000.
* Uroporphyrinogen III <=> Precorrin 2. 2 S-Adenosyl-L-methionine + Uroporphyrinogen III <=> 2 S-Adenosyl-L-homocysteine + Precorrin 2 (R03194, EC 2.1.1.107). Catalysed by uroporphyrin-III C-methyltransferase / precorrin-2 dehydrogenase / sirohydrochlorin ferrochelatase: cobA (FQ775_04485), cobA (FQ775_07175); uroporphyrin-III C-methyltransferase: cobA (FQ775_15195).
* Precorrin 2 <=> Sirohydrochlorin. Precorrin 2 + NAD+ <=> Sirohydrochlorin + NADH + H+ (R03947, EC 1.3.1.76). Catalysed by uroporphyrin-III C-methyltransferase / precorrin-2 dehydrogenase / sirohydrochlorin ferrochelatase: cobA.
* Isocitrate <=> Glyoxylate. Isocitrate <=> Succinate + Glyoxylate (R00479, EC 4.1.3.1). Catalysed by isocitrate/methylisocitrate lyase: aceA (FQ775_15465).
* 3-Phospho-D-glycerate <=> 3-Phosphonooxypyruvate. 3-Phospho-D-glycerate + NAD+ <=> 3-Phosphonooxypyruvate + NADH + H+ (R01513, EC 1.1.1.95). Catalysed by D-3-phosphoglycerate dehydrogenase / 2-oxoglutarate reductase: FQ775_05930, FQ775_22050.
* Glycerone phosphate <=> Methylglyoxal. Glycerone phosphate <=> Methylglyoxal + Orthophosphate (R01016, EC 4.2.3.3). Catalysed by methylglyoxal synthase: FQ775_03190.
* D-Ribose 5-phosphate <=> 5-Phospho-alpha-D-ribose 1-diphosphate. ATP + D-Ribose 5-phosphate <=> AMP + 5-Phospho-alpha-D-ribose 1-diphosphate (R01049, EC 2.7.6.1). Catalysed by ribose-phosphate pyrophosphokinase: FQ775_17610.
* D-Lysine <=> 6-Amino-2-oxohexanoate. D-Lysine + 2-Oxo acid <=> 6-Amino-2-oxohexanoate + D-Amino acid (R02851, EC 2.6.1.21). Catalysed by D-alanine transaminase: FQ775_19775.
* L-Serine <=> O-Acetyl-L-serine. L-Serine + Acetyl-CoA <=> O-Acetyl-L-serine + CoA (R00586, EC 2.3.1.30). Catalysed by serine O-acetyltransferase: cysE (FQ775_10845).
* L-Serine <=> 5,10-Methylenetetrahydromethanopterin. L-Serine + 5,6,7,8-Tetrahydromethanopterin <=> 5,10-Methylenetetrahydromethanopterin + Glycine + H2O (R09099, EC 2.1.2.1). Catalysed by glycine hydroxymethyltransferase: FQ775_11325.
* 2-Phospho-D-glycerate <=> 3-Phospho-D-glycerate (R01518, EC 5.4.2.11). Catalysed by 2,3-bisphosphoglycerate-dependent phosphoglycerate mutase: FQ775_03165.
* alpha-D-Glucose 6-phosphate <=> beta-D-Fructose 6-phosphate (R02740, EC 5.3.1.9). Catalysed by glucose-6-phosphate isomerase: pgi.
* Homogentisate <=> 4-Maleylacetoacetate. Homogentisate + Oxygen <=> 4-Maleylacetoacetate (R02519, EC 1.13.11.5). Catalysed by homogentisate 1,2-dioxygenase: FQ775_03295.
* 4-Maleylacetoacetate <=> 4-Fumarylacetoacetate (R03181, EC 5.2.1.2). Catalysed by maleylacetoacetate isomerase: maiA (FQ775_07250).
* Benzene-1,2,4-triol <=> 2-Maleylacetate. Benzene-1,2,4-triol + Oxygen <=> 2-Maleylacetate (R03891, EC 1.13.11.37). Catalysed by hydroxyquinol 1,2-dioxygenase: FQ775_05320, FQ775_05365.
* Benzene-1,2,4-triol <=> 3-Hydroxy-cis,cis-muconate. Benzene-1,2,4-triol + Oxygen <=> 3-Hydroxy-cis,cis-muconate (R04061, EC 1.13.11.37). Catalysed by hydroxyquinol 1,2-dioxygenase: FQ775_05320, FQ775_05365.
* 2,5-Dihydroxybenzoate <=> Maleylpyruvate. 2,5-Dihydroxybenzoate + Oxygen <=> Maleylpyruvate (R02656, EC 1.13.11.4). Catalysed by gentisate 1,2-dioxygenase: FQ775_19520.
* Maleylpyruvate <=> 3-Fumarylpyruvate (R03868, EC 5.2.1.4). Catalysed by maleylpyruvate isomerase: FQ775_19515.
* 3-Fumarylpyruvate <=> Fumarate + Pyruvate. 3-Fumarylpyruvate + H2O <=> Fumarate + Pyruvate (R01085, EC 3.7.1.20). Catalysed by fumarylpyruvate hydrolase: FQ775_19525.
* 4-Hydroxybenzoate <=> Phenol. 4-Hydroxybenzoate <=> Phenol + CO2 (R01238, EC 4.1.1.61). Catalysed by flavin prenyltransferase: FQ775_05405.
* Phenol <=> Catechol. Phenol + Oxygen + NADPH + H+ <=> Catechol + NADP+ + H2O (R00815, EC 1.14.13.7). Catalysed by phenol 2-monooxygenase (NADPH): FQ775_18375.
* 3,4-Dihydroxybenzoate <=> 3-Carboxy-cis,cis-muconate. 3,4-Dihydroxybenzoate + Oxygen <=> 3-Carboxy-cis,cis-muconate (R01631, EC 1.13.11.3). Catalysed by protocatechuate 3,4-dioxygenase, alpha subunit: pcaG (FQ775_02710); protocatechuate 3,4-dioxygenase, beta subunit: pcaH (FQ775_02715).
* 3,4-Dihydroxybenzoate <=> 4-Carboxy-2-hydroxymuconate semialdehyde. 3,4-Dihydroxybenzoate + Oxygen <=> 4-Carboxy-2-hydroxymuconate semialdehyde (R01632, EC 1.13.11.8). Catalysed by protocatechuate 4,5-dioxygenase, beta chain: FQ775_20870.
* Formate <=> CO2. Formate + NAD+ <=> H+ + CO2 + NADH (R00519, EC 1.17.1.9). Catalysed by formate dehydrogenase major subunit: fdhF (FQ775_00690); formate dehydrogenase iron-sulfur subunit: FQ775_00685; formate dehydrogenase subunit delta: FQ775_00700; formate dehydrogenase subunit gamma: FQ775_00680.
* 4-Hydroxybenzoate <=> 3,4-Dihydroxybenzoate. 4-Hydroxybenzoate + Oxygen + NADPH + H+ <=> 3,4-Dihydroxybenzoate + NADP+ + H2O (R01298, EC 1.14.13.2). Catalysed by p-hydroxybenzoate 3-monooxygenase: pobA (FQ775_02730).
* 4-Hydroxybenzoate <=> 4-Hydroxybenzoyl-CoA. ATP + 4-Hydroxybenzoate + CoA <=> AMP + Diphosphate + 4-Hydroxybenzoyl-CoA (R01300, EC 6.2.1.27). Catalysed by 4-hydroxybenzoate-CoA ligase: FQ775_02940.
* Benzoyl-CoA <=> 2,3-Epoxy-2,3-dihydrobenzoyl-CoA. Benzoyl-CoA + NADPH + H+ + Oxygen <=> 2,3-Epoxy-2,3-dihydrobenzoyl-CoA + NADP+ + H2O (R09555, EC 1.14.13.208). Catalysed by benzoyl-CoA 2,3-epoxidase subunit A: boxA (FQ775_02915); benzoyl-CoA 2,3-epoxidase subunit B: boxB (FQ775_02920).
* 4-Hydroxybenzoate <=> 4-Hydroxybenzoyl-CoA. 4-Hydroxybenzoyl-CoA + H2O <=> 4-Hydroxybenzoate + CoA (R01301, EC 3.1.2.23). Catalysed by 4-hydroxybenzoyl-CoA thioesterase: FQ775_02910, FQ775_11405, FQ775_21475.
* Benzoate <=> Benzoyl-CoA. ATP + Benzoate + CoA <=> AMP + Diphosphate + Benzoyl-CoA (R01422, EC 6.2.1.25). Catalysed by 4-hydroxybenzoate-CoA ligase: FQ775_02940.
* 6-Hydroxynicotinate <=> 6-Oxo-1,4,5,6-tetrahydronicotinate. 6-Hydroxynicotinate + Reduced ferredoxin <=> 6-Oxo-1,4,5,6-tetrahydronicotinate + Oxidized ferredoxin (R03164, EC 1.3.7.1). Catalysed by 6-hydroxynicotinate reductase: FQ775_19705.
* S-(Hydroxymethyl)glutathione <=> S-Formylglutathione. S-(Hydroxymethyl)glutathione + NAD+ <=> S-Formylglutathione + NADH + H+ (R06983, EC 1.1.1.284). Catalysed by S-(hydroxymethyl)glutathione dehydrogenase / alcohol dehydrogenase: FQ775_17345, FQ775_20720, FQ775_21860.
* S-Formylglutathione <=> Formate. S-Formylglutathione + H2O <=> Formate + Glutathione (R00527, EC 3.1.2.12). Catalysed by S-formylglutathione hydrolase: fghA (FQ775_23370).
* N-Methyl-L-glutamate <=> Formaldehyde. N-Methyl-L-glutamate + Acceptor + H2O <=> L-Glutamate + Formaldehyde + Reduced acceptor (R00609, EC 1.5.99.5). Catalysed by methylglutamate dehydrogenase subunit A: FQ775_22765; methylglutamate dehydrogenase subunit B: FQ775_22770; methylglutamate dehydrogenase subunit C: FQ775_22775; methylglutamate dehydrogenase subunit D: soxG (FQ775_22780).
* 3-Cresol <=> 2,3-Dihydroxytoluene. 3-Cresol + Oxygen + NADPH + H+ <=> 2,3-Dihydroxytoluene + NADP+ + H2O (R03566, EC 1.14.13.7). Catalysed by phenol 2-monooxygenase (NADPH): FQ775_18375.
* 2-Dehydro-3-deoxy-D-gluconate <=> (4S)-4,6-Dihydroxy-2,5-dioxohexanoate. 2-Dehydro-3-deoxy-D-gluconate + NAD+ <=> (4S)-4,6-Dihydroxy-2,5-dioxohexanoate + NADH + H+ (R01542, EC 1.1.1.127). Catalysed by 2-dehydro-3-deoxy-D-gluconate 5-dehydrogenase: kduD (FQ775_04545), kduD (FQ775_13695).
* L-Aspartate 4-semialdehyde <=> (2S,4S)-4-Hydroxy-2,3,4,5-tetrahydrodipicolinate. L-Aspartate 4-semialdehyde + Pyruvate <=> (2S,4S)-4-Hydroxy-2,3,4,5-tetrahydrodipicolinate + H2O (R10147, EC 4.3.3.7). Catalysed by 4-hydroxy-tetrahydrodipicolinate synthase: FQ775_00345, FQ775_19070.
* 5-Hydroxyectoine <=> (2S,3S)-2-Acetamido-3-hydroxy-4-aminobutyrate. 5-Hydroxyectoine + H2O <=> (2S,3S)-2-Acetamido-3-hydroxy-4-aminobutyrate (R13638, EC 3.5.4.44). Catalysed by ectoine hydrolase: doeA.
* 2-Oxohept-3-enedioate <=> 2,4-Dihydroxyhept-2-enedioate. 2-Oxohept-3-enedioate + H2O <=> 2,4-Dihydroxyhept-2-enedioate (R04132, EC 4.2.1.-). Catalysed by 2-oxo-hept-3-ene-1,7-dioate hydratase: hpaH (FQ775_08465).
* Pimeloyl-CoA <=> 6-Carboxyhex-2-enoyl-CoA. Pimeloyl-CoA + NAD+ <=> 6-Carboxyhex-2-enoyl-CoA + NADH + H+ (R05311, EC 1.3.1.62). Catalysed by pimeloyl-CoA dehydrogenase large subunit: pimC (FQ775_01265); pimeloyl-CoA dehydrogenase small subunit: FQ775_01275.
* 3-Hydroxypimeloyl-CoA <=> 3-Oxopimeloyl-CoA. 3-Hydroxypimeloyl-CoA + NAD+ <=> 3-Oxopimeloyl-CoA + NADH + H+ (R05305, EC 1.1.1.35). Catalysed by 3-hydroxyacyl-CoA dehydrogenase / enoyl-CoA hydratase / 3-hydroxybutyryl-CoA epimerase: FQ775_05310, FQ775_07740; 3-hydroxyacyl-CoA dehydrogenase: FQ775_01250.
* 3-Oxopimeloyl-CoA <=> Glutaryl-CoA. 3-Oxopimeloyl-CoA + CoA <=> Glutaryl-CoA + Acetyl-CoA (R05586, EC 2.3.1.16). Catalysed by acetyl-CoA acyltransferase: FQ775_01260.
* Xanthine <=> Urate. Xanthine + NAD+ + H2O <=> Urate + NADH + H+ (R02103, EC 1.17.1.4). Catalysed by xanthine dehydrogenase molybdenum-binding subunit: FQ775_05415; xanthine dehydrogenase small subunit: FQ775_12740, xdhA (FQ775_14050); xanthine dehydrogenase large subunit: xdhB (FQ775_14045).
* 5-Hydroxyisourate <=> 5-Hydroxy-2-oxo-4-ureido-2,5-dihydro-1H-imidazole-5-carboxylate. 5-Hydroxyisourate + H2O <=> 5-Hydroxy-2-oxo-4-ureido-2,5-dihydro-1H-imidazole-5-carboxylate (R06601, EC 3.5.2.17). Catalysed by 5-hydroxyisourate hydrolase: uraH (FQ775_14055).
* (S)-Allantoin <=> Allantoate. (S)-Allantoin + H2O <=> Allantoate (R02425, EC 3.5.2.5). Catalysed by allantoinase: puuE (FQ775_14060).
* Urea <=> HCO3- + Ammonia. Urea + 2 H2O <=> HCO3- + 2 Ammonia (R13420, EC 3.5.1.5). Catalysed by urease subunit alpha: ureC (FQ775_06980); urease subunit beta: FQ775_06965; urease subunit gamma: FQ775_06950.
* Ammonia <=> L-Glutamine. ATP + L-Glutamate + Ammonia <=> ADP + Orthophosphate + L-Glutamine (R00253, EC 6.3.1.2). Catalysed by glutamine synthetase: glnA (FQ775_04230), FQ775_15440, FQ775_15495, FQ775_20940, FQ775_23485.
* (S)-Ureidoglycine <=> (S)-Ureidoglycolate. (S)-Ureidoglycine + H2O <=> (S)-Ureidoglycolate + Ammonia (R05554, EC 3.5.3.26). Catalysed by (S)-ureidoglycine aminohydrolase: FQ775_14065.
* (S)-Allantoin <=> (R)(-)-Allantoin (R03925, EC 5.1.99.3). Catalysed by allantoin racemase: FQ775_03935, FQ775_07940.
* Acrylic acid <=> Acrylamide. Acrylic acid + Ammonia <=> Acrylamide + H2O (R05551, EC 3.5.1.4). Catalysed by amidase: FQ775_03630, FQ775_04020, FQ775_19250, FQ775_21530.
* Acrylamide <=> Acrylonitrile. Acrylamide <=> Acrylonitrile + H2O (R05379, EC 4.2.1.84). Catalysed by nitrile hydratase subunit alpha: nthA (FQ775_02020); nitrile hydratase subunit beta: nthB (FQ775_02015).
* 3'-Phosphoadenylyl sulfate <=> Adenylyl sulfate. 3'-Phosphoadenylyl sulfate + H2O <=> Adenylyl sulfate + Orthophosphate (R00508, EC 3.1.3.7). Catalysed by 3'(2'), 5'-bisphosphate nucleotidase: cysQ (FQ775_12055).
* Sulfite <=> Sulfate. Sulfite + Quinone + H2O <=> Sulfate + Hydroquinone (R11487, EC 1.8.5.6). Catalysed by sulfite dehydrogenase (quinone) subunit SoeA: FQ775_22415; sulfite dehydrogenase (quinone) subunit SoeB: FQ775_22410; sulfite dehydrogenase (quinone) subunit SoeC: FQ775_22405.
* O-Succinyl-L-homoserine + Hydrogen sulfide <=> L-Homocysteine + Succinate (R01288, EC 2.5.1.-). Catalysed by O-succinylhomoserine sulfhydrylase: FQ775_07860.
* 3-Oxoadipate <=> 2-Maleylacetate. 3-Oxoadipate + NAD+ <=> 2-Maleylacetate + NADH + H+ (R02988, EC 1.3.1.32). Catalysed by maleylacetate reductase: FQ775_05360.
* 3-Oxoadipate <=> 2-Maleylacetate. 3-Oxoadipate + NADP+ <=> 2-Maleylacetate + NADPH + H+ (R02989, EC 1.3.1.32). Catalysed by maleylacetate reductase: FQ775_05360.
* 3-Oxoadipate <=> 3-Oxoadipyl-CoA. Succinyl-CoA + 3-Oxoadipate <=> Succinate + 3-Oxoadipyl-CoA (R02990, EC 2.8.3.6). Catalysed by 3-oxoadipate CoA-transferase, alpha subunit: FQ775_14180; 3-oxoadipate CoA-transferase, beta subunit: FQ775_14175.
* Anthranilate <=> Anthraniloyl-CoA. ATP + Anthranilate + CoA <=> AMP + Diphosphate + Anthraniloyl-CoA (R00982, EC 6.2.1.32). Catalysed by 2-aminobenzoate-CoA ligase: FQ775_10895.
* Anthraniloyl-CoA <=> 2-Amino-5-oxocyclohex-1-enecarbonyl-CoA. Anthraniloyl-CoA + Oxygen + 2 NADH + 2 H+ <=> 2-Amino-5-oxocyclohex-1-enecarbonyl-CoA + H2O + 2 NAD+ (R03998, EC 1.14.13.40). Catalysed by anthraniloyl-CoA monooxygenase: FQ775_10870.
* Anthraniloyl-CoA <=> 2-Amino-5-oxocyclohex-1-enecarbonyl-CoA. Anthraniloyl-CoA + Oxygen + 2 NADPH + 2 H+ <=> 2-Amino-5-oxocyclohex-1-enecarbonyl-CoA + H2O + 2 NADP+ (R03999, EC 1.14.13.40). Catalysed by anthraniloyl-CoA monooxygenase: FQ775_10870.
* Thiosulfate <=> Sulfite. Thiosulfate + Cyanide ion <=> Sulfite + Thiocyanate (R01931, EC 2.8.1.1). Catalysed by thiosulfate/3-mercaptopyruvate sulfurtransferase: sseA (FQ775_04430).
* Parapyruvate <=> Pyruvate. Parapyruvate <=> 2 Pyruvate (R00008, EC 4.1.3.17). Catalysed by 4-hydroxy-4-methyl-2-oxoglutarate aldolase: FQ775_04015, FQ775_19480.
* D-Glucose 1-phosphate <=> UDP-glucose. UTP + D-Glucose 1-phosphate <=> Diphosphate + UDP-glucose (R00289, EC 2.7.7.9). Catalysed by UTP--glucose-1-phosphate uridylyltransferase: galU (FQ775_21710).
* UDP-glucose <=> UDP-glucuronate. UDP-glucose + H2O + 2 NAD+ <=> UDP-glucuronate + 2 NADH + 2 H+ (R00286, EC 1.1.1.22). Catalysed by UDPglucose 6-dehydrogenase: FQ775_09150.
* 4-Carboxy-4-hydroxy-2-oxoadipate <=> Pyruvate + Oxaloacetate. 4-Carboxy-4-hydroxy-2-oxoadipate <=> Oxaloacetate + Pyruvate (R00350, EC 4.1.3.17). Catalysed by 4-hydroxy-4-methyl-2-oxoglutarate aldolase: FQ775_04015, FQ775_19480.
* O-Phospho-L-serine <=> L-Serine. O-Phospho-L-serine + H2O <=> L-Serine + Orthophosphate (R00582, EC 3.1.3.3). Catalysed by phosphoserine phosphatase: serB (FQ775_02060).
